Cardiolipin Biosynthesis CL(15:0/a-15:0/i-20:0/i-24:0) (SMP0300623)

Organism: Mus musculus
Category: Metabolite Pathway / Metabolic

Reactions among these elements
1. Dihydroxyacetone phosphate + NADH => Glycerol 3-phosphate + NAD; catalyst: Glycerol-3-phosphate dehydrogenase [NAD(+)], cytoplasmic (Gpd1)
2. CDP-DG(15:0/15:0) + Glycerol 3-phosphate => PGP(15:0/15:0) + Cytidine monophosphate; catalyst: CDP-diacylglycerol--glycerol-3-phosphate 3-phosphatidyltransferase, mitochondrial

Proteins
Glycerol-3-phosphate dehydrogenase [NAD(+)], cytoplasmic (Gpd1, P13707); Glycerol-3-phosphate dehydrogenase [NAD(+)], cytoplasmic (Gpd1, Q5DTS5); 1-Acyl-sn-glycerol-3-phosphate acyltransferase epsilon (Agpat5, Q9D1E8); 1-acyl-sn-glycerol-3-phosphate acyltransferase epsilon (Agpat5, Q8CGN6); Phosphatidate cytidylyltransferase 2 (Cds2, Q99L43); Phosphatidate cytidylyltransferase 2 (Cds2, Q6NSU1); CDP-diacylglycerol--glycerol-3-phosphate 3-phosphatidyltransferase, mitochondrial (Pgs1, Q8BHF7); CDP-diacylglycerol--glycerol-3-phosphate 3-phosphatidyltransferase, mitochondrial (Pgs1, Q8R4R7); Phosphatidylglycerophosphatase and protein-tyrosine phosphatase 1 (Ptpmt1, Q66GT5); Phosphatidylglycerophosphatase and protein-tyrosine phosphatase 1 (Ptpmt1, Q9D622); Glycerol-3-phosphate acyltransferase; Cardiolipin synthase

Genes in the diagram
Gpam, Crls1

Metabolites
CDP-DG(15:0/15:0); Coenzyme A; Cytidine monophosphate; Cytidine triphosphate; Dihydroxyacetone phosphate; Glycerol 3-phosphate; Hydrogen Ion; LysoPA(15:0/0:0); NAD; NADH; Oleoyl-CoA; PA(15:0/15:0); PG(16:0/16:0); PGP(15:0/15:0); Phosphate; Pyrophosphate; Tetradecanoyl-CoA ; Water

Description
Cardiolipin (CL) is an important component of the inner mitochondrial membrane where it constitutes about 20% of the total lipid composition. It is essential for the optimal function of numerous enzymes that are involved in mitochondrial energy metabolism (Wikipedia). Cardiolipin biosynthesis occurs mainly in the mitochondria, but there also exists an alternative synthesis route for CDP-diacylglycerol that takes place in the endoplasmic reticulum. This second route may supplement this pathway. All membrane-localized enzymes are coloured dark green in the image. First, dihydroxyacetone phosphate (or glycerone phosphate) from glycolysis is used by the cytosolic enzyme glycerol-3-phosphate dehydrogenase [NAD(+)] to synthesize sn-glycerol 3-phosphate. Second, the mitochondrial outer membrane enzyme glycerol-3-phosphate acyltransferase esterifies an acyl-group to the sn-1 position of sn-glycerol 3-phosphate to form 1-acyl-sn-glycerol 3-phosphate (lysophosphatidic acid or LPA). Third, the enzyme 1-acyl-sn-glycerol-3-phosphate acyltransferase converts LPA into phosphatidic acid (PA or 1,2-diacyl-sn-glycerol 3-phosphate) by esterifying an acyl-group to the sn-2 position of the glycerol backbone. PA is then transferred to the inner mitochondrial membrane to continue cardiolipin synthesis. Fourth, magnesium-dependent phosphatidate cytidylyltransferase catalyzes the conversion of PA into CDP-diacylglycerol. Fifth, CDP-diacylglycerol--glycerol-3-phosphate 3-phosphatidyltransferase synthesizes phosphatidylglycerophosphate (PGP). Sixth, phosphatidylglycerophosphatase and protein-tyrosine phosphatase dephosphorylates PGP to form phosphatidylglycerol (PG). Last, cardiolipin synthase catalyzes the synthesis of cardiolipin by transferring a phosphatidyl group from a second CDP-diacylglycerol to PG. It requires a divalent metal cation cofactor.

References
PMID 3027100, PMID 3755721, PMID 3015943, PMID 1721057, PMID 16682971, PMID 16141072